Path2Models BMID000000141326: Retinol metabolism
Organism: Streptococcus pneumoniae (strain ATCC 700669 / Spain 23F-1)
2 reactions and 3 genes.
The model assigns no subsystems; reactions are grouped by the KEGG pathway of their KEGG reaction, so a group may be only a fragment of its pathway. Arrows are two-way because the pipeline did not curate directions.

reaction | equation | compartment | EC | gene rule | PMID
MNXR4592_i: retinol:NAD+ oxidoreductase | H(+) + NADH(2-) + retinal <=> all-trans-retinol + NAD(+) | intracellular | 1.1.1.1, 1.1.1.105 | SPN23F_02730 or SPN23F_18700 or SPN23F_20780 | -
MNXR4593_i: retinol: NADP+ oxidoreductase | H(+) + retinal + NADPH <=> all-trans-retinol + NADP(+) | intracellular | 1.1.1.-, 1.1.1.105, 1.1.1.300 | SPN23F_02730 or SPN23F_18700 or SPN23F_20780 | -